One subsystem of 585538.3 (emmamglass/Bacterial_Pathogens_GENRE_Database), a genome-scale metabolic model of Helicobacter pylori 83: 17 reactions and 18 genes.
The model file names no subsystems; reactions are grouped by the subsystem or pathway that their identifiers have in BiGG, VMH, KEGG or MetaCyc, so a group may be only a fragment of its pathway.
The model names genes by KEGG entries, such as mamo:A6B35_32655. These are probably homologs, not this organism's own genes.

reaction | equation | compartment | EC | gene rule | PMID
Creatine amidinohydrolase | Creatine + H2O → Sarcosine + Urea | cytosol | 3.5.3.3 | mamo:A6B35_32655 or djj:COP05_06865 | -
Glycine Transaminase | L-Glutamate + Glyoxalate ⇌ 2-Oxoglutarate + Glycine | cytosol | 2.6.1.4, 2.6.1.44 | psyc:DABAL43B_1131 | -
5,10-Methylenetetrahydrofolate:glycine hydroxymethyltransferase | L-Serine + Tetrahydrofolate ⇌ H2O + Glycine + 5-10-Methylenetetrahydrofolate | cytosol | 2.1.2.1 | hpx:HMPREF0462_0238 or rto:RTO_23720 | -
Serine--Glyoxylate Aminotransferase | Glyoxalate + L-Serine ⇌ Hydroxypyruvate + Glycine | cytosol | 2.6.1.45 | psyc:DABAL43B_1131 | -
Serine--Pyruvate Aminotransferase | Pyruvate + L-Serine ⇌ L-Alanine + Hydroxypyruvate | cytosol | 2.6.1.51 | psyc:DABAL43B_1131 | -
D-Glycerate Dehydrogenase | Glycerate + NAD ⇌ NADH + H+ + Hydroxypyruvate | cytosol | 1.1.1.26, 1.1.1.29, 1.1.1.81 | hpx:HMPREF0462_0150 | -
Aspartate Kinase | ATP + L-Aspartate ⇌ ADP + 4-Phospho-L-aspartate | cytosol | 2.7.2.4 | hpx:HMPREF0462_1243 | -
Aspartate-Semialdehyde Dehydrogenase | 4-Phospho-L-aspartate + NADPH + H+ ⇌ L-Aspartate4-semialdehyde + NADP + Phosphate | cytosol | 1.2.1.11 | kci:CKCE_0405 or hpx:HMPREF0462_1201 | -
Homoserine Dehydrogenase | L-Homoserine + NAD ⇌ NADH + H+ + L-Aspartate4-semialdehyde | cytosol | 1.1.1.3 | hpx:HMPREF0462_0584 | -
Homoserine Dehydrogenase | NADP + L-Homoserine ⇌ NADPH + H+ + L-Aspartate4-semialdehyde | cytosol | 1.1.1.3 | hpx:HMPREF0462_0584 | -
Phosphoglycerate Dehydrogenase | NAD + 3-Phosphoglycerate ⇌ 3-Phosphonooxypyruvate + NADH + H+ | cytosol | 1.1.1.95 | hpx:HMPREF0462_1071 | -
L-O-Phosphoserine phosphohydrolase | phosphoserine + H2O → Phosphate + L-Serine | cytosol | 3.1.3.3 | hpx:HMPREF0462_0711 | -
L-Serine Ammonia-Lyase | L-Serine → NH3 + Pyruvate | cytosol | 4.2.1.13, 4.3.1.17, 4.3.1.19 | hpx:HMPREF0462_0186 | -
Tryptophan Synthase | L-Serine + Indoleglycerol phosphate ⇌ H2O + L-Tryptophan + Glyceraldehyde3-phosphate | cytosol | 4.2.1.20 | hpx:HMPREF0462_1293 or hpx:HMPREF0462_1294 | -
Cdp-Diacylglycerol:L-Serine 3-Phosphatidyltransferase | L-Serine + CDP-diacylglycerol ⇌ CMP + H+ + ps_BS | cytosol | 2.7.8.8 | hhq:HPSH169_02065 | -
ATP:L-homoserine O-phosphotransferase | ATP + L-Homoserine → ADP + H+ + O-Phospho-L-homoserine | cytosol | 2.7.1.39 | hpx:HMPREF0462_0456 | -
O-Phospho-L-homoserine phospho-lyase (adding water) | O-Phospho-L-homoserine + H2O → L-Threonine + Phosphate | cytosol | 4.2.3.1, 4.2.99.2 | hpx:HMPREF0462_0152 | -

Genes: hpx:HMPREF0462_0152, mamo:A6B35_32655, djj:COP05_06865, hpx:HMPREF0462_0238, rto:RTO_23720, psyc:DABAL43B_1131, kci:CKCE_0405, hpx:HMPREF0462_1201, hpx:HMPREF0462_0150, hpx:HMPREF0462_0186, hpx:HMPREF0462_1243, hpx:HMPREF0462_1293, hpx:HMPREF0462_1294, hpx:HMPREF0462_1071, hpx:HMPREF0462_0711, hpx:HMPREF0462_0584, hhq:HPSH169_02065, hpx:HMPREF0462_0456

Subsystem: Glycine, serine and threonine metabolism